A KEGG organism pathway
Organism: Acinetobacter wanghuae (Prokaryotes > Bacteria > other Gammaproteobacteria > Acinetobacter) (part 6 of 6)
Genes are placed on KEGG's reference pathway by orthology. The organism may not use every step.

[Further reactions]
- NAD+ <=> NADP+. NADPH + NAD+ + H+ <=> NADP+ + NADH + H+ (R13176, EC 7.1.1.1). Catalysed by proton-translocating NAD(P)+ transhydrogenase subunit alpha: GFH30_10835, GFH30_10840; proton-translocating NAD(P)+ transhydrogenase subunit beta: GFH30_10830.
- dGDP <=> dGMP. ATP + dGMP <=> ADP + dGDP (R02090, EC 2.7.4.8). Catalysed by guanylate kinase: GFH30_11695.
- dCDP <=> dCMP. ATP + dCMP <=> ADP + dCDP (R01665, EC 2.7.4.25). Catalysed by CMP/dCMP kinase: GFH30_07655.
- L-Alanine <=> D-Alanine (R00401, EC 5.1.1.1). Catalysed by alanine racemase: alr (GFH30_07430).
- 4-Guanidinobutanamide <=> 4-Guanidinobutanoate. 4-Guanidinobutanamide + H2O <=> 4-Guanidinobutanoate + Ammonia (R03180, EC 3.5.1.4). Catalysed by amidase: GFH30_00445, GFH30_06190, GFH30_09140.
- Indole <=> L-Tryptophan. L-Serine + Indole <=> L-Tryptophan + H2O (R00674, EC 4.2.1.20). Catalysed by tryptophan synthase alpha chain: GFH30_10645; tryptophan synthase beta chain: trpB.
- Pyridoxal phosphate <=> Pyridoxamine phosphate. Pyridoxamine phosphate + H2O + Oxygen <=> Pyridoxal phosphate + Ammonia + Hydrogen peroxide (R00277, EC 1.4.3.5). Catalysed by pyridoxamine 5'-phosphate oxidase: pdxH.
- D-Glucono-1,5-lactone <=> D-Glucose. D-Glucose + Ubiquinone <=> D-Glucono-1,5-lactone + Ubiquinol (R06620, EC 1.1.5.2). Catalysed by quinoprotein glucose dehydrogenase: GFH30_10165.
- O-Phospho-L-serine <=> L-Cysteine. O-Phospho-L-serine + Hydrogen sulfide <=> L-Cysteine + Orthophosphate (R07274, EC 2.5.1.47). Catalysed by cysteine synthase: cysK.
- Thiamine <=> 5-(2-Hydroxyethyl)-4-methylthiazole + 4-Amino-5-hydroxymethyl-2-methylpyrimidine. Thiamine + H2O <=> 4-Amino-5-hydroxymethyl-2-methylpyrimidine + 5-(2-Hydroxyethyl)-4-methylthiazole + H+ (R02133, EC 3.5.99.2). Catalysed by thiaminase (transcriptional activator TenA): GFH30_05840.
- 4-Amino-5-aminomethyl-2-methylpyrimidine <=> 4-Amino-5-hydroxymethyl-2-methylpyrimidine. 4-Amino-5-aminomethyl-2-methylpyrimidine + H2O <=> 4-Amino-5-hydroxymethyl-2-methylpyrimidine + Ammonia (R09993, EC 3.5.99.2). Catalysed by thiaminase (transcriptional activator TenA): GFH30_05840.
- Thymine <=> Thymidine. Thymidine + Orthophosphate <=> Thymine + 2-Deoxy-D-ribose 1-phosphate (R01570, EC 2.4.2.2). Catalysed by purine/pyrimidine-nucleoside phosphorylase: GFH30_12045.
- dTTP <=> dTMP. dTTP + H2O <=> dTMP + Diphosphate (R11323, EC 3.6.1.9, 3.6.1.-). Catalysed by nucleoside triphosphate diphosphatase: mazG; nucleoside triphosphate pyrophosphatase: GFH30_03500.
- Thymidine <=> dTMP. dTMP + H2O <=> Thymidine + Orthophosphate (R01569, EC 3.1.3.5). Catalysed by 5'/3'-nucleotidase: surE.
- 3-Hydroxypimeloyl-CoA <=> 3-Oxopimeloyl-CoA. 3-Hydroxypimeloyl-CoA + NAD+ <=> 3-Oxopimeloyl-CoA + NADH + H+ (R05305, EC 1.1.1.35). Catalysed by 3-hydroxyacyl-CoA dehydrogenase / enoyl-CoA hydratase / 3-hydroxybutyryl-CoA epimerase: GFH30_10405; 3-hydroxyacyl-CoA dehydrogenase / enoyl-CoA hydratase / 3-hydroxybutyryl-CoA epimerase / enoyl-CoA isomerase: fadB.
- 3-Oxopimeloyl-CoA <=> Glutaryl-CoA. 3-Oxopimeloyl-CoA + CoA <=> Glutaryl-CoA + Acetyl-CoA (R05586, EC 2.3.1.16). Catalysed by acetyl-CoA acyltransferase: fadA.
- Biotin <=> Biotinyl-5'-AMP. ATP + Biotin <=> Diphosphate + Biotinyl-5'-AMP (R01074, EC 6.3.4.15). Catalysed by BirA family transcriptional regulator, biotin operon repressor / biotin---[acetyl-CoA-carboxylase] ligase: GFH30_02925.
- Biotinyl-5'-AMP <=> Holo-[carboxylase]. Biotinyl-5'-AMP + Apo-[carboxylase] <=> AMP + Holo-[carboxylase] (R05145, EC 6.3.4.15). Catalysed by BirA family transcriptional regulator, biotin operon repressor / biotin---[acetyl-CoA-carboxylase] ligase: GFH30_02925.
- Urea <=> HCO3-. Urea + 2 H2O <=> HCO3- + 2 Ammonia (R13420, EC 3.5.1.5). Catalysed by urease subunit alpha: ureC (GFH30_06630); urease subunit beta: GFH30_06640; urease subunit gamma: ureA (GFH30_06645).
- HCO3- <=> CO2. HCO3- + H+ <=> CO2 + H2O (R10092, EC 4.2.1.1). Catalysed by carbonic anhydrase: GFH30_01415, GFH30_03710.
- Tetrahydrobiopterin <=> 7,8-Dihydrobiopterin. Tetrahydrobiopterin + NADP+ <=> 7,8-Dihydrobiopterin + NADPH + H+ (R11765, EC 1.5.1.3). Catalysed by dihydrofolate reductase: GFH30_02005.
- O-Acetyl-L-serine <=> S-Sulfo-L-cysteine. O-Acetyl-L-serine + Thiosulfate <=> S-Sulfo-L-cysteine + Acetate (R03132, EC 2.5.1.144). Catalysed by S-sulfo-L-cysteine synthase (O-acetyl-L-serine-dependent): cysM (GFH30_10790).
- L-2,4-Diaminobutanoate <=> 1,3-Diaminopropane. L-2,4-Diaminobutanoate <=> 1,3-Diaminopropane + CO2 (R07650, EC 4.1.1.86). Catalysed by L-2,4-diaminobutyrate decarboxylase: GFH30_04720.
- Reduced FMN <=> FMN. Reduced FMN + NADP+ <=> FMN + NADPH + H+ (R05706, EC 1.5.1.38). Catalysed by FMN reductase: msuE.
- S-(Hydroxymethyl)glutathione <=> S-Formylglutathione. S-(Hydroxymethyl)glutathione + NAD+ <=> S-Formylglutathione + NADH + H+ (R06983, EC 1.1.1.284). Catalysed by S-(hydroxymethyl)glutathione dehydrogenase / alcohol dehydrogenase: GFH30_06790.
- S-Formylglutathione <=> Formate. S-Formylglutathione + H2O <=> Formate + Glutathione (R00527, EC 3.1.2.12). Catalysed by S-formylglutathione hydrolase: fghA (GFH30_02830).
- Methylamine <=> N-Methyl-L-glutamate. Methylamine + L-Glutamate <=> Ammonia + N-Methyl-L-glutamate (R01586, EC 2.1.1.21). Catalysed by methylamine---glutamate N-methyltransferase subunit C: GFH30_02530.
- Ureidoacrylate <=> Aminoacrylate. Ureidoacrylate + H2O <=> Aminoacrylate + Carbamate (R09980, EC 3.5.1.110). Catalysed by ureidoacrylate peracid hydrolase: rutB.
- Propanoate <=> Propanoyl-CoA. ATP + Propanoate + CoA <=> AMP + Diphosphate + Propanoyl-CoA (R00925, EC 6.2.1.1). Catalysed by acetyl-CoA synthetase: acs.
- Propanoate <=> Propanoyl phosphate. ATP + Propanoate <=> ADP + Propanoyl phosphate (R01353, EC 2.7.2.1). Catalysed by acetate kinase: GFH30_02140.
- myo-Inositol 4-phosphate <=> myo-Inositol. myo-Inositol 4-phosphate + H2O <=> myo-Inositol + Orthophosphate (R01186, EC 3.1.3.25). Catalysed by myo-inositol-1(or 4)-monophosphatase: GFH30_11430.
- 4-Aminobutyraldehyde <=> 4-Aminobutanoate. 4-Aminobutyraldehyde + NADP+ + H2O <=> 4-Aminobutanoate + NADPH + H+ (R01986, EC 1.2.1.3). Catalysed by aldehyde dehydrogenase (NAD+): GFH30_07605.
- 4-Aminobutyraldehyde <=> 4-Aminobutanoate. 4-Aminobutyraldehyde + NAD+ + H2O <=> 4-Aminobutanoate + NADH + H+ (R02549, EC 1.2.1.3). Catalysed by aldehyde dehydrogenase (NAD+): GFH30_07605.
- 3,4-Dihydroxymandelaldehyde <=> 3,4-Dihydroxyphenylethyleneglycol. 3,4-Dihydroxyphenylethyleneglycol + NAD+ <=> 3,4-Dihydroxymandelaldehyde + NADH + H+ (R04880, EC 1.1.1.1). Catalysed by alcohol dehydrogenase: GFH30_07490, GFH30_09600; S-(hydroxymethyl)glutathione dehydrogenase / alcohol dehydrogenase: GFH30_06790.
- L-Glutamate 5-semialdehyde <=> L-Glutamate. L-Glutamate 5-semialdehyde + NAD+ + H2O <=> L-Glutamate + NADH + H+ (R00245, EC 1.2.1.88). Catalysed by RHH-type transcriptional regulator, proline utilization regulon repressor / proline dehydrogenase / delta 1-pyrroline-5-carboxylate dehydrogenase: putA.
- 3'-Phosphoadenylyl sulfate <=> Adenylyl sulfate. 3'-Phosphoadenylyl sulfate + H2O <=> Adenylyl sulfate + Orthophosphate (R00508, EC 3.1.3.7). Catalysed by 3'(2'), 5'-bisphosphate nucleotidase: GFH30_05830.
- sn-Glycerol 3-phosphate <=> Glycerone phosphate. sn-Glycerol 3-phosphate + NAD+ <=> Glycerone phosphate + NADH + H+ (R00842, EC 1.1.1.94). Catalysed by glycerol-3-phosphate dehydrogenase (NAD(P)+): GFH30_05165.
- sn-Glycerol 3-phosphate <=> Glycerone phosphate. sn-Glycerol 3-phosphate + NADP+ <=> Glycerone phosphate + NADPH + H+ (R00844, EC 1.1.1.94). Catalysed by glycerol-3-phosphate dehydrogenase (NAD(P)+): GFH30_05165.
- sn-Glycerol 3-phosphate <=> Glycerol. ATP + Glycerol <=> ADP + sn-Glycerol 3-phosphate (R00847, EC 2.7.1.30). Catalysed by glycerol kinase: glpK (GFH30_03220).
- 1-Organyl-2-lyso-sn-glycero-3-phosphocholine <=> 1-Radyl-2-acyl-sn-glycero-3-phosphocholine. 1-Radyl-2-acyl-sn-glycero-3-phosphocholine + H2O <=> 1-Organyl-2-lyso-sn-glycero-3-phosphocholine + Carboxylate (R07387, EC 3.1.1.4). Catalysed by phospholipase A1/A2: GFH30_06095.
- 1,2-Diacyl-sn-glycerol <=> Phosphatidate. ATP + 1,2-Diacyl-sn-glycerol <=> ADP + Phosphatidate (R02240, EC 2.7.1.107). Catalysed by diacylglycerol kinase (ATP): GFH30_09300.
- 1-Aminocyclopropane-1-carboxylate <=> 2-Oxobutanoate. 1-Aminocyclopropane-1-carboxylate + H2O <=> 2-Oxobutanoate + Ammonia (R00997, EC 3.5.99.7). Catalysed by 1-aminocyclopropane-1-carboxylate deaminase: GFH30_09990.
- CDP-diacylglycerol <=> Phosphatidylglycerophosphate. CDP-diacylglycerol + sn-Glycerol 3-phosphate <=> CMP + Phosphatidylglycerophosphate (R01801, EC 2.7.8.5). Catalysed by CDP-diacylglycerol---glycerol-3-phosphate 3-phosphatidyltransferase: pgsA (GFH30_01180).
- Phosphatidylglycerophosphate <=> Phosphatidylglycerol. Phosphatidylglycerophosphate + H2O <=> Phosphatidylglycerol + Orthophosphate (R02029, EC 3.1.3.27). Catalysed by phosphatidylglycerophosphatase A: GFH30_12770.
- Cardiolipin <=> Phosphatidylglycerol. Phosphatidylglycerol + Phosphatidylethanolamine <=> Cardiolipin + Ethanolamine (R11062, EC 2.7.8.-). Catalysed by cardiolipin synthase C: GFH30_06795, GFH30_10445.
- D-Glucose 6-phosphate <=> D-Fructose 6-phosphate (R00771, EC 5.3.1.9). Catalysed by glucose-6-phosphate isomerase: GFH30_12800.
- Cys-Gly <=> Glycine + L-Cysteine. Cys-Gly + H2O <=> L-Cysteine + Glycine (R00899, EC 3.4.11.1, 3.4.11.2). Catalysed by leucyl aminopeptidase: GFH30_12220; aminopeptidase N: pepN (GFH30_07575).
- Glutathione <=> R-S-Glutathione. RX + Glutathione <=> Halide + R-S-Glutathione (R03522, EC 2.5.1.18). Catalysed by glutathione S-transferase: GFH30_04350, GFH30_05125, GFH30_08075, GFH30_12640.
- R-S-Cysteinylglycine <=> S-Substituted L-cysteine. R-S-Cysteinylglycine + H2O <=> S-Substituted L-cysteine + Glycine (R04951, EC 3.4.11.1, 3.4.11.2). Catalysed by leucyl aminopeptidase: GFH30_12220; aminopeptidase N: pepN.
- Glutathione disulfide <=> Glutathione. Hydrogen peroxide + 2 Glutathione <=> Glutathione disulfide + 2 H2O (R00274, EC 1.11.1.9). Catalysed by glutathione peroxidase: GFH30_08130, GFH30_12445.
- Nitroalkane <=> Nitrite. Ethylnitronate + Oxygen + Reduced FMN <=> Acetaldehyde + Nitrite + FMN + H2O (R00025, EC 1.13.12.16). Catalysed by nitronate monooxygenase: GFH30_05440.
- L-Asparagine <=> L-Aspartate. L-Asparagine + H2O <=> L-Aspartate + Ammonia (R00485, EC 3.5.1.1). Catalysed by L-asparaginase: GFH30_01860.
- Formamide <=> Ammonia. Formamide + H2O <=> Formate + Ammonia (R00524, EC 3.5.1.49). Catalysed by formamidase: GFH30_00435.
- ITP <=> IMP. ITP + H2O <=> IMP + Diphosphate (R00720, EC 3.6.1.66). Catalysed by XTP/dITP diphosphohydrolase: rdgB; nucleoside triphosphate diphosphatase: mazG.
- ITP <=> IDP. ATP + IDP <=> ADP + ITP (R00722, EC 2.7.4.6). Catalysed by nucleoside-diphosphate kinase: GFH30_02300.
- Ethanol <=> Acetaldehyde. Ethanol + NADP+ <=> Acetaldehyde + NADPH + H+ (R00746, EC 1.1.1.2). Catalysed by alcohol/geraniol dehydrogenase (NADP+): GFH30_12975.
- Ethanol <=> Acetaldehyde. Ethanol + NAD+ <=> Acetaldehyde + NADH + H+ (R00754, EC 1.1.1.1). Catalysed by alcohol dehydrogenase: GFH30_07490, GFH30_09600; S-(hydroxymethyl)glutathione dehydrogenase / alcohol dehydrogenase: GFH30_06790.
- ADP-ribose <=> D-Ribose 5-phosphate. ADP-ribose + H2O <=> AMP + D-Ribose 5-phosphate (R01054, EC 3.6.1.13, 3.6.1.-). Catalysed by ADP-ribose diphosphatase: GFH30_12110.
- Butanal <=> Butanoyl-CoA. Butanal + CoA + NAD+ <=> Butanoyl-CoA + NADH + H+ (R01172, EC 1.2.1.10, 1.2.1.87). Catalysed by acetaldehyde/propanal dehydrogenase: GFH30_01710.
- Acyl-[acyl-carrier protein] <=> trans-2,3-Dehydroacyl-[acyl-carrier protein]. Acyl-[acyl-carrier protein] + NADP+ <=> trans-2,3-Dehydroacyl-[acyl-carrier protein] + NADPH + H+ (R01404, EC 1.3.1.10). Catalysed by enoyl-[acyl-carrier protein] reductase I: GFH30_02195.
- Cob(I)alamin <=> Cobamide coenzyme. ATP + Cob(I)alamin <=> Triphosphate + Cobamide coenzyme (R01492, EC 2.5.1.17). Catalysed by cob(I)alamin adenosyltransferase: GFH30_10690.
- Deoxycytidine <=> dCMP. dCMP + H2O <=> Deoxycytidine + Orthophosphate (R01664, EC 3.1.3.5). Catalysed by 5'/3'-nucleotidase: surE.
- Pyridoxal <=> Pyridoxamine. Pyridoxamine + H2O + Oxygen <=> Pyridoxal + Ammonia + Hydrogen peroxide (R01710, EC 1.4.3.5). Catalysed by pyridoxamine 5'-phosphate oxidase: pdxH.
- Pyridoxal <=> Pyridoxine. Pyridoxine + Oxygen <=> Pyridoxal + Hydrogen peroxide (R01711, EC 1.4.3.5). Catalysed by pyridoxamine 5'-phosphate oxidase: pdxH.
- (R)-S-Lactoylglutathione <=> (R)-Lactate. (R)-S-Lactoylglutathione + H2O <=> Glutathione + (R)-Lactate (R01736, EC 3.1.2.6). Catalysed by hydroxyacylglutathione hydrolase: GFH30_01565, gloB (GFH30_05315).
- 2-Keto-D-gluconic acid <=> D-Gluconic acid. D-Gluconic acid + NADP+ <=> 2-Keto-D-gluconic acid + NADPH + H+ (R01739, EC 1.1.1.215). Catalysed by glyoxylate/hydroxypyruvate/2-ketogluconate reductase: GFH30_05210.
- O-Acetyl-L-homoserine <=> L-Homoserine. Acetyl-CoA + L-Homoserine <=> CoA + O-Acetyl-L-homoserine (R01776, EC 2.3.1.31). Catalysed by homoserine O-acetyltransferase/O-succinyltransferase: GFH30_02085.
- Imidazole-4-acetaldehyde <=> Imidazole-4-acetate. Imidazole-4-acetaldehyde + NAD+ + H2O <=> Imidazole-4-acetate + NADH + H+ (R04065, EC 1.2.1.3). Catalysed by aldehyde dehydrogenase (NAD+): GFH30_07605.
- Mannitol <=> D-Mannitol 1-phosphate. D-Mannitol 1-phosphate + H2O <=> Mannitol + Orthophosphate (R02167, EC 3.1.3.22). Catalysed by mannitol-1-/sugar-/sorbitol-6-phosphatase: GFH30_04190.
- Arachidonate <=> Phosphatidylcholine. Phosphatidylcholine + H2O <=> 1-Acyl-sn-glycero-3-phosphocholine + Arachidonate (R01317, EC 3.1.1.4). Catalysed by phospholipase A1/A2: GFH30_06095.
- Nicotinamide-beta-riboside <=> Nicotinamide D-ribonucleotide. Nicotinamide D-ribonucleotide + H2O <=> Nicotinamide-beta-riboside + Orthophosphate (R02323, EC 3.1.3.5). Catalysed by 5'/3'-nucleotidase: surE.
- Nicotinamide D-ribonucleotide <=> NAD+. NAD+ + H2O <=> AMP + Nicotinamide D-ribonucleotide (R00103, EC 3.6.1.22, 3.6.1.9). Catalysed by NAD+ diphosphatase: nudC; nucleoside triphosphate diphosphatase: mazG.
- Deoxyuridine <=> dUMP. dUMP + H2O <=> Deoxyuridine + Orthophosphate (R02102, EC 3.1.3.5). Catalysed by 5'/3'-nucleotidase: surE.
- (R)-S-Lactoylglutathione <=> Methylglyoxal. (R)-S-Lactoylglutathione <=> Glutathione + Methylglyoxal (R02530, EC 4.4.1.5). Catalysed by lactoylglutathione lyase: gloA (GFH30_04860).
- beta-D-Fructose 6-phosphate <=> alpha-D-Glucose 6-phosphate. alpha-D-Glucose 6-phosphate <=> beta-D-Fructose 6-phosphate (R02740, EC 5.3.1.9). Catalysed by glucose-6-phosphate isomerase: GFH30_12800.
- 3-Oxoacyl-[acyl-carrier protein] <=> (3R)-3-Hydroxyacyl-[acyl-carrier protein]. (3R)-3-Hydroxyacyl-[acyl-carrier protein] + NADP+ <=> 3-Oxoacyl-[acyl-carrier protein] + NADPH + H+ (R02767, EC 1.1.1.100). Catalysed by 3-oxoacyl-[acyl-carrier protein] reductase: fabG, GFH30_07520.
- (3R)-3-Hydroxyacyl-[acyl-carrier protein] <=> trans-2,3-Dehydroacyl-[acyl-carrier protein]. (3R)-3-Hydroxyacyl-[acyl-carrier protein] <=> trans-2,3-Dehydroacyl-[acyl-carrier protein] + H2O (R10208, EC 4.2.1.59). Catalysed by 3-hydroxyacyl-[acyl-carrier-protein] dehydratase: fabZ.
- UDP-N-acetylmuramoyl-L-alanine <=> UDP-N-acetylmuramoyl-L-alanyl-D-glutamate. ATP + UDP-N-acetylmuramoyl-L-alanine + D-Glutamate <=> ADP + Orthophosphate + UDP-N-acetylmuramoyl-L-alanyl-D-glutamate (R02783, EC 6.3.2.9). Catalysed by UDP-N-acetylmuramoylalanine--D-glutamate ligase: GFH30_12140.
- UDP-N-acetylmuramoyl-L-alanyl-gamma-D-glutamyl-L-lysine <=> UDPMurNAc(oyl-L-Ala-D-gamma-Glu-L-Lys-D-Ala-D-Ala). ATP + UDP-N-acetylmuramoyl-L-alanyl-gamma-D-glutamyl-L-lysine + D-Alanyl-D-alanine <=> ADP + Orthophosphate + UDPMurNAc(oyl-L-Ala-D-gamma-Glu-L-Lys-D-Ala-D-Ala) (R04573, EC 6.3.2.10). Catalysed by UDP-N-acetylmuramoyl-tripeptide--D-alanyl-D-alanine ligase: murF.
- UDPMurNAc(oyl-L-Ala-D-gamma-Glu-L-Lys-D-Ala-D-Ala) <=> MurAc(oyl-L-Ala-D-gamma-Glu-L-Lys-D-Ala-D-Ala)-diphospho-undecaprenol. UDPMurNAc(oyl-L-Ala-D-gamma-Glu-L-Lys-D-Ala-D-Ala) + di-trans,poly-cis-Undecaprenyl phosphate <=> UMP + MurAc(oyl-L-Ala-D-gamma-Glu-L-Lys-D-Ala-D-Ala)-diphospho-undecaprenol (R05629, EC 2.7.8.13). Catalysed by phospho-N-acetylmuramoyl-pentapeptide-transferase: GFH30_11825.
- MurAc(oyl-L-Ala-D-gamma-Glu-L-Lys-D-Ala-D-Ala)-diphospho-undecaprenol <=> Undecaprenyl-diphospho-N-acetylmuramoyl-(N-acetylglucosamine)-L-alanyl-gamma-D-glutamyl-L-lysyl-D-alanyl-D-alanine. MurAc(oyl-L-Ala-D-gamma-Glu-L-Lys-D-Ala-D-Ala)-diphospho-undecaprenol + UDP-N-acetyl-alpha-D-glucosamine <=> Undecaprenyl-diphospho-N-acetylmuramoyl-(N-acetylglucosamine)-L-alanyl-gamma-D-glutamyl-L-lysyl-D-alanyl-D-alanine + UDP (R05662, EC 2.4.1.227). Catalysed by UDP-N-acetylglucosamine--N-acetylmuramyl-(pentapeptide) pyrophosphoryl-undecaprenol N-acetylglucosamine transferase: murG.
- XTP <=> Xanthosine 5'-phosphate. XTP + H2O <=> Xanthosine 5'-phosphate + Diphosphate (R02720, EC 3.6.1.66). Catalysed by XTP/dITP diphosphohydrolase: rdgB.
- Pantetheine <=> Pantetheine 4'-phosphate. ATP + Pantetheine <=> ADP + Pantetheine 4'-phosphate (R02971, EC 2.7.1.33). Catalysed by type III pantothenate kinase: GFH30_02920.
- UDP-N-acetylmuramoyl-L-alanine <=> UDP-N-acetylmuramate. ATP + UDP-N-acetylmuramate + L-Alanine <=> ADP + Orthophosphate + UDP-N-acetylmuramoyl-L-alanine (R03193, EC 6.3.2.8). Catalysed by UDP-N-acetylmuramate--alanine ligase: murC (GFH30_00590).
- 4-Trimethylammoniobutanal <=> 4-Trimethylammoniobutanoate. 4-Trimethylammoniobutanal + NAD+ + H2O <=> 4-Trimethylammoniobutanoate + NADH + H+ (R03283, EC 1.2.1.3). Catalysed by aldehyde dehydrogenase (NAD+): GFH30_07605.
- 3-(2,3-Dihydroxyphenyl)propanoate <=> 2-Hydroxy-6-oxonona-2,4-diene-1,9-dioate. 3-(2,3-Dihydroxyphenyl)propanoate + Oxygen <=> 2-Hydroxy-6-oxonona-2,4-diene-1,9-dioate (R04376, EC 1.13.11.16). Catalysed by 2,3-dihydroxyphenylpropionate 1,2-dioxygenase: GFH30_01755.
- 2-Carboxy-2,5-dihydro-5-oxofuran-2-acetate <=> 2-Oxo-2,3-dihydrofuran-5-acetate. 2-Carboxy-2,5-dihydro-5-oxofuran-2-acetate <=> 2-Oxo-2,3-dihydrofuran-5-acetate + CO2 (R03470, EC 4.1.1.44). Catalysed by 4-carboxymuconolactone decarboxylase: GFH30_03375.
- 3'-AMP <=> Adenosine. 3'-AMP + H2O <=> Adenosine + Orthophosphate (R01562, EC 3.1.3.6). Catalysed by 5'/3'-nucleotidase: surE.
- 3'-UMP <=> Uridine. 3'-UMP + H2O <=> Uridine + Orthophosphate (R01877, EC 3.1.3.6). Catalysed by 5'/3'-nucleotidase: surE.
- Carbamate <=> Carbamoyl phosphate. ATP + Carbamate <=> ADP + Carbamoyl phosphate (R01395, EC 6.3.5.5). Catalysed by carbamoyl-phosphate synthase large subunit: carB; carbamoyl-phosphate synthase small subunit: carA.
- Linoleate <=> Phosphatidylcholine. Phosphatidylcholine + H2O <=> 1-Acyl-sn-glycero-3-phosphocholine + Linoleate (R07064, EC 3.1.1.4). Catalysed by phospholipase A1/A2: GFH30_06095.
- Glutaminyl-tRNA <=> L-Glutamine. ATP + L-Glutamine + tRNA(Gln) <=> AMP + Diphosphate + Glutaminyl-tRNA (R03652, EC 6.1.1.18). Catalysed by glutaminyl-tRNA synthetase: GFH30_05940.
- Phylloquinone <=> Phylloquinol. Phylloquinone + NADH + H+ <=> Phylloquinol + NAD+ (R03816, EC 1.6.5.2). Catalysed by NAD(P)H dehydrogenase (quinone): GFH30_09435, wrbA; NAD(P)H dehydrogenase (quinone): GFH30_04680.
- Glutaminyl-tRNA <=> L-Glutamyl-tRNA(Gln). Glutaminyl-tRNA + L-Glutamate + Orthophosphate + ADP <=> L-Glutamyl-tRNA(Gln) + L-Glutamine + ATP + H2O (R03905, EC 6.3.5.7). Catalysed by aspartyl-tRNA(Asn)/glutamyl-tRNA(Gln) amidotransferase subunit A: gatA (GFH30_03475); aspartyl-tRNA(Asn)/glutamyl-tRNA(Gln) amidotransferase subunit B: gatB (GFH30_03470); aspartyl-tRNA(Asn)/glutamyl-tRNA(Gln) amidotransferase subunit C: gatC (GFH30_03480).
- 3'-CMP <=> Cytidine. 3'-CMP + H2O <=> Cytidine + Orthophosphate (R02370, EC 3.1.3.6). Catalysed by 5'/3'-nucleotidase: surE.
- 3-Hydroxyisovaleryl-CoA <=> 3-Methylcrotonyl-CoA. 3-Hydroxyisovaleryl-CoA <=> 3-Methylcrotonyl-CoA + H2O (R04137, EC 4.2.1.17). Catalysed by 3-hydroxyacyl-CoA dehydrogenase / enoyl-CoA hydratase / 3-hydroxybutyryl-CoA epimerase: GFH30_10405; 3-hydroxyacyl-CoA dehydrogenase / enoyl-CoA hydratase / 3-hydroxybutyryl-CoA epimerase / enoyl-CoA isomerase: fadB.
- (2S,3S)-3-Hydroxy-2-methylbutanoyl-CoA <=> 2-Methylacetoacetyl-CoA. (2S,3S)-3-Hydroxy-2-methylbutanoyl-CoA + NAD+ <=> 2-Methylacetoacetyl-CoA + NADH + H+ (R04203, EC 1.1.1.35). Catalysed by 3-hydroxyacyl-CoA dehydrogenase / enoyl-CoA hydratase / 3-hydroxybutyryl-CoA epimerase: GFH30_10405; 3-hydroxyacyl-CoA dehydrogenase / enoyl-CoA hydratase / 3-hydroxybutyryl-CoA epimerase / enoyl-CoA isomerase: fadB.
- (2S,3S)-3-Hydroxy-2-methylbutanoyl-CoA <=> 2-Methylbut-2-enoyl-CoA. (2S,3S)-3-Hydroxy-2-methylbutanoyl-CoA <=> 2-Methylbut-2-enoyl-CoA + H2O (R04204, EC 4.2.1.17). Catalysed by 3-hydroxyacyl-CoA dehydrogenase / enoyl-CoA hydratase / 3-hydroxybutyryl-CoA epimerase: GFH30_10405; 3-hydroxyacyl-CoA dehydrogenase / enoyl-CoA hydratase / 3-hydroxybutyryl-CoA epimerase / enoyl-CoA isomerase: fadB.
- 2-Methylbut-2-enoyl-CoA <=> (S)-2-Methylbutanoyl-CoA. (S)-2-Methylbutanoyl-CoA + Acceptor <=> 2-Methylbut-2-enoyl-CoA + Reduced acceptor (R03172, EC 1.3.8.7). Catalysed by acyl-CoA dehydrogenase: GFH30_06845, GFH30_06955.
- Phenylpropanoate <=> cis-3-(Carboxy-ethyl)-3,5-cyclo-hexadiene-1,2-diol. Phenylpropanoate + Oxygen + NADH + H+ <=> cis-3-(Carboxy-ethyl)-3,5-cyclo-hexadiene-1,2-diol + NAD+ (R06782, EC 1.14.12.19). Catalysed by 3-phenylpropionate/trans-cinnamate dioxygenase ferredoxin reductase component: GFH30_01760; 3-phenylpropionate/trans-cinnamate dioxygenase subunit alpha: GFH30_01735; 3-phenylpropionate/trans-cinnamate dioxygenase subunit beta: GFH30_01740; 3-phenylpropionate/trans-cinnamate dioxygenase ferredoxin component: GFH30_01745.
- cis-3-(Carboxy-ethyl)-3,5-cyclo-hexadiene-1,2-diol <=> 3-(2,3-Dihydroxyphenyl)propanoate. cis-3-(Carboxy-ethyl)-3,5-cyclo-hexadiene-1,2-diol + NAD+ <=> 3-(2,3-Dihydroxyphenyl)propanoate + NADH + H+ (R06784, EC 1.3.1.87). Catalysed by 2,3-dihydroxy-2,3-dihydrophenylpropionate dehydrogenase: hcaB.
- 5-Hydroxyindoleacetaldehyde <=> 5-Hydroxyindoleacetate. 5-Hydroxyindoleacetaldehyde + NAD+ + H2O <=> 5-Hydroxyindoleacetate + H+ + NADH (R04903, EC 1.2.1.3). Catalysed by aldehyde dehydrogenase (NAD+): GFH30_07605.
- L-Selenocystathionine <=> Selenohomocysteine. L-Selenocystathionine + H2O <=> Selenohomocysteine + Ammonia + Pyruvate (R04941, EC 4.4.1.13). Catalysed by cysteine-S-conjugate beta-lyase: GFH30_11325.
- Selenohomocysteine <=> L-Selenomethionine. Selenohomocysteine + 5-Methyltetrahydropteroyltri-L-glutamate <=> L-Selenomethionine + Tetrahydropteroyltri-L-glutamate (R09365, EC 2.1.1.13, 2.1.1.14). Catalysed by 5-methyltetrahydrofolate--homocysteine methyltransferase: metH; 5-methyltetrahydropteroyltriglutamate--homocysteine methyltransferase: GFH30_08520.
- L-Selenomethionine <=> Selenomethionyl-tRNA(Met). ATP + L-Selenomethionine + tRNA(Met) <=> AMP + Diphosphate + Selenomethionyl-tRNA(Met) (R04773, EC 6.1.1.10). Catalysed by methionyl-tRNA synthetase: metG (GFH30_09965).
- Guanosine 3'-phosphate <=> Guanosine. Guanosine 3'-phosphate + H2O <=> Guanosine + Orthophosphate (R02148, EC 3.1.3.6). Catalysed by 5'/3'-nucleotidase: surE.
- trans-3-Chloroacrylic acid <=> trans-3-Chloroallyl aldehyde. trans-3-Chloroallyl aldehyde + H2O <=> trans-3-Chloroacrylic acid + 2 H+ (R05237, EC 1.2.1.3). Catalysed by aldehyde dehydrogenase (NAD+): GFH30_07605.
- trans-3-Chloroallyl aldehyde <=> trans-3-Chloro-2-propene-1-ol. trans-3-Chloro-2-propene-1-ol + NAD+ <=> trans-3-Chloroallyl aldehyde + NADH + H+ (R05233, EC 1.1.1.1). Catalysed by alcohol dehydrogenase: GFH30_07490, GFH30_09600; S-(hydroxymethyl)glutathione dehydrogenase / alcohol dehydrogenase: GFH30_06790.
- cis-3-Chloroacrylic acid <=> cis-3-Chloroallyl aldehyde. cis-3-Chloroallyl aldehyde + H2O <=> cis-3-Chloroacrylic acid + 2 H+ (R05238, EC 1.2.1.3). Catalysed by aldehyde dehydrogenase (NAD+): GFH30_07605.
- cis-3-Chloroallyl aldehyde <=> cis-3-Chloro-2-propene-1-ol. cis-3-Chloro-2-propene-1-ol + NAD+ <=> cis-3-Chloroallyl aldehyde + NADH + H+ (R05234, EC 1.1.1.1). Catalysed by alcohol dehydrogenase: GFH30_07490, GFH30_09600; S-(hydroxymethyl)glutathione dehydrogenase / alcohol dehydrogenase: GFH30_06790.
- Chloroacetic acid <=> Chloroacetaldehyde. Chloroacetaldehyde + NAD+ + H2O <=> Chloroacetic acid + NADH + H+ (R05286, EC 1.2.1.3). Catalysed by aldehyde dehydrogenase (NAD+): GFH30_07605.
- 1-(1-Alkenyl)-sn-glycero-3-phosphoethanolamine <=> O-1-Alk-1-enyl-2-acyl-sn-glycero-3-phosphoethanolamine. O-1-Alk-1-enyl-2-acyl-sn-glycero-3-phosphoethanolamine + H2O <=> 1-(1-Alkenyl)-sn-glycero-3-phosphoethanolamine + Carboxylate (R07379, EC 3.1.1.4). Catalysed by phospholipase A1/A2: GFH30_06095.
- (S)-2-Aminobutanoate <=> 2-Oxobutanoate. (S)-2-Aminobutanoate + 2-Oxoglutarate <=> 2-Oxobutanoate + L-Glutamate (R10991, EC 2.6.1.42). Catalysed by branched-chain amino acid aminotransferase: GFH30_02415.
- (S)-2-Aminobutanoate <=> gamma-L-Glutamyl-L-2-aminobutyrate. ATP + L-Glutamate + (S)-2-Aminobutanoate <=> ADP + Orthophosphate + gamma-L-Glutamyl-L-2-aminobutyrate (R10993, EC 6.3.2.2). Catalysed by glutamate---cysteine ligase: GFH30_00405.
- gamma-L-Glutamyl-L-2-aminobutyrate <=> Ophthalmate. ATP + gamma-L-Glutamyl-L-2-aminobutyrate + Glycine <=> ADP + Orthophosphate + Ophthalmate (R10994, EC 6.3.2.3). Catalysed by glutathione synthase: gshB.
- H. pylori KDO2-lipid IVA <=> Stearoyl-KDO2-lipid IVA. Octadecanoyl-[acyl-carrier protein] + H. pylori KDO2-lipid IVA <=> Stearoyl-KDO2-lipid IVA + Acyl-carrier protein (R12193, EC 2.3.1.-). Catalysed by Kdo2-lipid IVA lauroyltransferase/acyltransferase: GFH30_01885, GFH30_02450, GFH30_09030.
- Acyl-[acyl-carrier protein] + Malonyl-[acyl-carrier protein] <=> 3-Oxoacyl-[acyl-carrier protein] + CO2 + Acyl-carrier protein (R02768, EC 2.3.1.41). Catalysed by 3-oxoacyl-[acyl-carrier-protein] synthase I: GFH30_03025.

[Other genes on the map]
- cydX (GFH30_07130): cytochrome bd-I oxidase subunit CydX [K00424; EC 7.1.1.7]
- GFH30_10705: acyl-CoA desaturase [K00507; EC 1.14.19.1]
- atpB (GFH30_12510): F0F1 ATP synthase subunit A [K02108]
- GFH30_12500: F0F1 ATP synthase subunit B [K02109]
- atpE (GFH30_12505): F0F1 ATP synthase subunit C [K02110]
- GFH30_12490: F0F1 ATP synthase subunit alpha [K02111; EC 7.1.2.2, 7.2.2.1]
- atpD (GFH30_12480): F0F1 ATP synthase subunit beta [K02112; EC 7.1.2.2, 7.2.2.1]
- GFH30_12495: F0F1 ATP synthase subunit delta [K02113]
- GFH30_12475: F0F1 ATP synthase subunit epsilon [K02114]
- cyoC (GFH30_07395): cytochrome o ubiquinol oxidase subunit III [K02299]
- cyoD (GFH30_07400): cytochrome o ubiquinol oxidase subunit IV [K02300]
- ftsI (GFH30_11840): penicillin-binding protein PBP3 [K03587; EC 3.4.16.4]
- mtgA (GFH30_03735): monofunctional biosynthetic peptidoglycan transglycosylase [K03814; EC 2.4.99.28]
- GFH30_08175: NAD(P)/FAD-dependent oxidoreductase [K03885; EC 1.6.5.9]
- mrcB (GFH30_08360): penicillin-binding protein 1B [K05365; EC 2.4.99.28, 3.4.16.4]
- ponA (GFH30_11815): penicillin-binding protein PBP1a [K05366; EC 2.4.99.28, 3.4.16.4]
- mrdA (GFH30_04065): penicillin-binding protein 2 [K05515; EC 3.4.16.4]
- dacC (GFH30_04810): D-alanyl-D-alanine carboxypeptidase PBP5/6 [K07258; EC 3.4.16.4]
- GFH30_08170: D-alanyl-D-alanine carboxypeptidase [K07258; EC 3.4.16.4]
- GFH30_10185: hypothetical protein [K07258; EC 3.4.16.4]
- GFH30_05415: acyl-CoA desaturase [K22769; EC 1.14.19.-]
- GFH30_06605: acyl-CoA desaturase [K22769; EC 1.14.19.-]
- GFH30_06610: 2Fe-2S iron-sulfur cluster binding domain-containing protein [K22770]

Name of this pathway: Metabolic pathways - Acinetobacter wanghuae
KEGG pathway awg01100

[Modules complete in this genome]
- Valine/isoleucine biosynthesis, pyruvate => valine / 2-oxobutanoate => isoleucine (M00019)
- Serine biosynthesis, glycerate-3P => serine (M00020)
- Cysteine biosynthesis, serine => cysteine (M00021)
- Shikimate pathway, phosphoenolpyruvate + erythrose-4P => chorismate (M00022)
- Tryptophan biosynthesis, chorismate => tryptophan (M00023)
- Phenylalanine biosynthesis, chorismate => phenylpyruvate => phenylalanine (M00024)
- Histidine biosynthesis, PRPP => histidine (M00026)
- Ornithine biosynthesis, glutamate => ornithine (M00028)
- Adenine ribonucleotide biosynthesis, IMP => ADP,ATP (M00049)
- Guanine ribonucleotide biosynthesis, IMP => GDP,GTP (M00050)
- Pyrimidine ribonucleotide biosynthesis, UMP => UDP/UTP,CDP/CTP (M00052)
- Deoxyribonucleotide biosynthesis, ADP/GDP/CDP/UDP => dATP/dGTP/dCTP/dUTP (M00053)
- Tyrosine biosynthesis, chorismate => arogenate => tyrosine (M00040)
- beta-Oxidation, acyl-CoA synthesis (M00086)
- CMP-KDO biosynthesis, ribulose-5P => CMP-KDO (M00063)
- Cytochrome bd ubiquinol oxidase (M00153)
- NADH:quinone oxidoreductase, prokaryotes (M00144)
- Succinate dehydrogenase, prokaryotes (M00149)
- Citrate cycle, first carbon oxidation, oxaloacetate => 2-oxoglutarate (M00010)
- Citrate cycle, second carbon oxidation, 2-oxoglutarate => oxaloacetate (M00011)
- Glyoxylate cycle (M00012)
- PRPP biosynthesis, ribose-5P => PRPP (M00005)
- Glutathione biosynthesis, glutamate => glutathione (M00118)
- Pentose phosphate pathway, non-oxidative phase, fructose-6P => ribose-5P (M00007)
- Citrate cycle (TCA cycle, Krebs cycle) (M00009)
- Proline biosynthesis, glutamate => proline (M00015)
- Lysine biosynthesis, succinyl-DAP pathway, aspartate => lysine (M00016)
- Threonine biosynthesis, aspartate => homoserine => threonine (M00018)
- Coenzyme A biosynthesis, pantothenate => CoA (M00120)
- Heme biosynthesis, plants and bacteria, glutamate => heme (M00121)
- Isoleucine biosynthesis, threonine => 2-oxobutanoate => isoleucine (M00570)
- Phosphate acetyltransferase-acetate kinase pathway, acetyl-CoA => acetate (M00579)
- Leucine biosynthesis, 2-oxoisovalerate => 2-oxoisocaproate (M00432)
- Fatty acid biosynthesis, elongation (M00083)
- CAM (Crassulacean acid metabolism), dark (M00168)
- Pyruvate oxidation, pyruvate => acetyl-CoA (M00307)
- beta-Oxidation (M00087)
- Phosphatidylethanolamine (PE) biosynthesis, PA => PS => PE (M00093)
- Arginine biosynthesis, ornithine => arginine (M00844)
- Siroheme biosynthesis, glutamyl-tRNA => siroheme (M00846)
- Lipoic acid biosynthesis, plants and bacteria, octanoyl-ACP => dihydrolipoyl-E2/H (M00881)
- Pyrimidine deoxyribonucleotide biosynthesis, UDP => dTTP (M00938)
- Proline degradation, proline => glutamate (M00970)
- UDP-GlcNAc biosynthesis, prokaryotes, Fru-6P => UDP-GlcNAc (M00909)
- Thiamine salvage pathway, HMP/HET => TMP (M00899)
- UDP-MurNAc biosynthesis, Fru-6P => UDP-MurNAc (M00995)
- UDP-GalNAcA biosynthesis, UDP-GlcNAc => UDP-GalNAcA (M01036)
- PreQ1 biosynthesis, GTP => 7-Aminomethyl-7-deazaguanine (M00988)
- UDP-MurNAc biosynthesis, anhMurNAc => UDP-MurNAc (M00996)
- Methylcitrate cycle (M00982)

[Related pathways]
- Glycolysis / Gluconeogenesis; Citrate cycle (TCA cycle); Pentose phosphate pathway; Pentose and glucuronate interconversions; Fructose and mannose metabolism; Galactose metabolism; Ascorbate and aldarate metabolism; Fatty acid biosynthesis; Fatty acid degradation; Ubiquinone and other terpenoid-quinone biosynthesis; Oxidative phosphorylation; Arginine biosynthesis; Purine metabolism; Pyrimidine metabolism; Alanine, aspartate and glutamate metabolism; Glycine, serine and threonine metabolism; Monobactam biosynthesis; Cysteine and methionine metabolism; Valine, leucine and isoleucine degradation; Valine, leucine and isoleucine biosynthesis; Lysine biosynthesis; Lysine degradation; Arginine and proline metabolism; Carbapenem biosynthesis; Histidine metabolism; Tyrosine metabolism; Phenylalanine metabolism; Benzoate degradation; Tryptophan metabolism; Phenylalanine, tyrosine and tryptophan biosynthesis; Novobiocin biosynthesis; beta-Alanine metabolism; Taurine and hypotaurine metabolism; Selenocompound metabolism; Cyanoamino acid metabolism; D-Amino acid metabolism; Glutathione metabolism; Starch and sucrose metabolism; Amino sugar and nucleotide sugar metabolism; Streptomycin biosynthesis; Lipopolysaccharide biosynthesis; O-Antigen nucleotide sugar biosynthesis; Exopolysaccharide biosynthesis; Peptidoglycan biosynthesis; Teichoic acid biosynthesis; Glycerolipid metabolism; Inositol phosphate metabolism; Glycerophospholipid metabolism; Ether lipid metabolism; alpha-Linolenic acid metabolism; Pyruvate metabolism; Dioxin degradation; Xylene degradation; Chloroalkane and chloroalkene degradation; Naphthalene degradation; Aminobenzoate degradation; Glyoxylate and dicarboxylate metabolism; Nitrotoluene degradation; Propanoate metabolism; Styrene degradation; Butanoate metabolism; C5-Branched dibasic acid metabolism; One carbon pool by folate; Methane metabolism; Carbon fixation by Calvin cycle; Other carbon fixation pathways; Thiamine metabolism; Riboflavin metabolism; Vitamin B6 metabolism; Nicotinate and nicotinamide metabolism; Pantothenate and CoA biosynthesis; Biotin metabolism; Lipoic acid metabolism; Folate biosynthesis; Porphyrin metabolism; Terpenoid backbone biosynthesis; Pinene, camphor and geraniol degradation; Nitrogen metabolism; Sulfur metabolism; Caprolactam degradation; Biosynthesis of various plant secondary metabolites; Biosynthesis of unsaturated fatty acids
